One subsystem of AGORA2 Salmonella enterica subsp enterica serovar Hadar str RI 05P066, a genome-scale metabolic model of Salmonella enterica subsp enterica serovar Hadar str RI 05P066, version 2.01: 29 reactions and 59 genes.

1. alpha-D-mannosyl-3-phosphoglycerate phosphohydrolase
   2-(alpha-D-Mannosyl)-3-phosphoglycerate + Water <=> proton + 2(alpha-D-Mannosyl)-D-glycerate + hydrogenphosphate  (cytosol)
   Genes: WP_001748281.1

2. ATP:erythritol 4-phosphotransferase
   ATP + Erythritol <=> ADP + D-Erythritol 4-phosphate  (cytosol)
   Genes: SEH_RS21750 or WP_000136808.1

3. Fructose-2, 6-Bisphosphate 2-Phosphatase, EC 3.1.3.46
   beta-D-fructofuranose 2,6-bisphosphate(4-) + Water => D-Fructose 6-phosphate + hydrogenphosphate  (cytosol)
   Genes: SEH_RS21655 or SEH_RS18835

4. ADP:D-fructose-6-phosphate 1-phosphotransferase
   ADP + D-Fructose 6-phosphate <=> AMP + D-Fructose 1,6-bisphosphate + proton  (cytosol)
   Genes: WP_000350272.1 or SEH_RS11330 or WP_000844728.1 or SEH_RS22650 or WP_001520529.1

5. mannitol-1-phosphate 5-dehydrogenase, EC 1.1.1.17
   D-Mannitol 1-phosphate + Nicotinamide adenine dinucleotide <=> D-Fructose 6-phosphate + proton + Nicotinamide adenine dinucleotide - reduced  (cytosol)
   Genes: (WP_026036968.1 or SEH_RS11825) or (WP_026036968.1 or SEH_RS11825)

6. Mannose-6-Phosphate Isomerase, EC 5.3.1.8
   D-Mannose 6-phosphate <=> D-Fructose 6-phosphate  (cytosol)
   Genes: SEH_RS08065 or SEH_RS08175 or WP_001170618.1 or SEH_RS21825 or SEH_RS28010

7. sorbitol-6-phosphate dehydrogenase, EC 1.1.1.140
   Nicotinamide adenine dinucleotide + D-Sorbitol 6-phosphate <=> D-Fructose 6-phosphate + proton + Nicotinamide adenine dinucleotide - reduced  (cytosol)
   Genes: SEH_RS17835 or SEH_RS17835

8. L-fucose isomerase, EC 5.3.1.25
   L-fucose <=> L-fuculose  (cytosol)
   Genes: WP_000724129.1 or SEH_RS17140

9. L-fuculokinase, EC 2.7.1.51
   ATP + L-fuculose => ADP + L-Fuculose 1-phosphate + proton  (cytosol)
   Genes: WP_000806785.1 or SEH_RS17135

10. L-fuculose 1-phosphate aldolase, EC 4.1.2.17
   L-Fuculose 1-phosphate <=> Dihydroxyacetone phosphate + (S)-lactaldehyde  (cytosol)
   Genes: SEH_RS17150 or SEH_RS20635

11. D-Fructose 1-Phosphate D-Glyceraldehyde-3-Phosphate-Lyase, EC 4.1.2.13
   D-Fructose 1-phosphate <=> Dihydroxyacetone phosphate + D-Glyceraldehyde  (cytosol)
   Genes: SEH_RS27605

12. Rhamnulose-1-phosphate aldolase, EC 4.1.2.19
   L-Rhamnulose 1-phosphate <=> Dihydroxyacetone phosphate + (S)-lactaldehyde  (cytosol)
   Genes: WP_001179685.1 or SEH_RS21945

13. Triokinase, EC 2.7.1.28
   ATP + D-Glyceraldehyde => ADP + Glyceraldehyde 3-phosphate + proton  (cytosol)
   Genes: SEH_RS17220 or WP_000706331.1 or SEH_RS13715 or SEH_RS15485 or WP_000706477.1 or WP_000706367.1

14. Fucokinase, EC 2.7.1.52
   ATP + L-fucose => ADP + L-Fucose 1-phosphate + proton  (cytosol)
   Genes: SEH_RS28555 or WP_001520582.1 or WP_000091249.1

15. mannose-1-phosphate guanylyltransferase, EC 2.7.7.13
   GTP + proton + D-Mannose 1-phosphate => GDP-alpha-D-mannose(2-) + Diphosphate  (cytosol)
   Genes: WP_000040079.1 or WP_000040079.1

16. GDP-D-Mannose Dehydratase, EC 4.2.1.47
   GDP-alpha-D-mannose(2-) => GDP-4-dehydro-6-deoxy-alpha-D-mannose(2-) + Water  (cytosol)
   Genes: SEH_RS08045 or WP_000048160.1

17. GDP-L-Fucose Synthase, EC 1.1.1.271
   GDP-4-dehydro-6-deoxy-alpha-D-mannose(2-) + proton + Nicotinamide adenine dinucleotide phosphate - reduced => GDP-L-fucose(2-) + Nicotinamide adenine dinucleotide phosphate  (cytosol)
   Genes: SEH_RS08050

18. Mannose-1-Phosphate Guanylyltransferase (GDP), EC 2.7.7.22
   GDP + proton + D-Mannose 1-phosphate => GDP-alpha-D-mannose(2-) + hydrogenphosphate  (cytosol)
   Genes: (SEH_RS08065 or SEH_RS08175) or (SEH_RS08065 or SEH_RS08175)

19. Alpha-galactosidase (EC 3.2.1.22)
   Water + mannotriose (beta-1,4) <=> D-Galactose + Melibiose  (cytosol)
   Genes: SEH_RS23200

20. mannitol:NAD+ 1-oxidoreductase
   D-Mannitol + Nicotinamide adenine dinucleotide <=> proton + D-Mannose + Nicotinamide adenine dinucleotide - reduced  (cytosol)
   Genes: WP_000965541.1

21. Hexokinase (D-Mannose:ATP), EC 2.7.1.1, 2.7.1.7
   ATP + D-Mannose => ADP + proton + D-Mannose 6-phosphate  (cytosol)

22. Phosphomannomutase, EC 5.4.2.8
   D-Mannose 1-phosphate <=> D-Mannose 6-phosphate  (cytosol)
   Genes: SEH_RS08070 or SEH_RS08180 or WP_000790545.1

23. L-rhamnose isomerase, EC 5.3.1.14
   L-Rhamnose <=> L-Rhamnulose  (cytosol)
   Genes: (WP_000211470.1 or SEH_RS21940) or (SEH_RS21940 or WP_000211470.1)

24. rhamnulokinase, EC 2.7.1.5
   ATP + L-Rhamnulose => ADP + proton + L-Rhamnulose 1-phosphate  (cytosol)
   Genes: WP_000143970.1 or SEH_RS21935

25. D-Sorbitol Dehydrogenase (D-Fructose Producing), EC 1.1.1.14, 1.1.1.15
   Nicotinamide adenine dinucleotide + D-glucitol => D-Fructose + proton + Nicotinamide adenine dinucleotide - reduced  (cytosol)

26. Hexokinase (D-Fructose:ATP), EC 2.7.1.1, 2.7.1.4
   ATP + D-Fructose => ADP + D-Fructose 6-phosphate + proton  (cytosol)
   Genes: SEH_RS21840 or WP_001219270.1

27. Ketohexokinase, EC 2.7.1.3
   ATP + D-Fructose => ADP + D-Fructose 1-phosphate + proton  (cytosol)
   Genes: SEH_RS21495

28. xylose isomerase, EC 5.3.1.5
   D-glucose <=> D-Fructose  (cytosol)
   Genes: (SEH_RS11950 or WP_001149564.1) or (SEH_RS23565 or WP_000790026.1)

29. salicylaldehyde:NAD+ oxidoreductase
   Water + Nicotinamide adenine dinucleotide + Salicylaldehyde <=> 2 proton + Nicotinamide adenine dinucleotide - reduced + Salicylic acid, o-Hydroxybenzoic acid  (cytosol)
   Genes: WP_000799940.1 or WP_001289141.1 or SEH_RS12535

Subsystem: Fructose and mannose metabolism